Cardiolipin Biosynthesis CL(15:0/17:0/i-22:0/i-24:0) (SMP0636025)

Organism: Rattus norvegicus
Category: Metabolite Pathway / Metabolic
Propagated by homology from SMP0205121

Description:
Cardiolipin (CL) is an important component of the inner mitochondrial membrane where it constitutes about 20% of the total lipid composition. It is essential for the optimal function of numerous enzymes that are involved in mitochondrial energy metabolism (Wikipedia). Cardiolipin biosynthesis occurs mainly in the mitochondria, but there also exists an alternative synthesis route for CDP-diacylglycerol that takes place in the endoplasmic reticulum. This second route may supplement this pathway. All membrane-localized enzymes are coloured dark green in the image. First, dihydroxyacetone phosphate (or glycerone phosphate) from glycolysis is used by the cytosolic enzyme glycerol-3-phosphate dehydrogenase [NAD(+)] to synthesize sn-glycerol 3-phosphate. Second, the mitochondrial outer membrane enzyme glycerol-3-phosphate acyltransferase esterifies an acyl-group to the sn-1 position of sn-glycerol 3-phosphate to form 1-acyl-sn-glycerol 3-phosphate (lysophosphatidic acid or LPA). Third, the enzyme 1-acyl-sn-glycerol-3-phosphate acyltransferase converts LPA into phosphatidic acid (PA or 1,2-diacyl-sn-glycerol 3-phosphate) by esterifying an acyl-group to the sn-2 position of the glycerol backbone. PA is then transferred to the inner mitochondrial membrane to continue cardiolipin synthesis. Fourth, magnesium-dependent phosphatidate cytidylyltransferase catalyzes the conversion of PA into CDP-diacylglycerol. Fifth, CDP-diacylglycerol--glycerol-3-phosphate 3-phosphatidyltransferase synthesizes phosphatidylglycerophosphate (PGP). Sixth, phosphatidylglycerophosphatase and protein-tyrosine phosphatase dephosphorylates PGP to form phosphatidylglycerol (PG). Last, cardiolipin synthase catalyzes the synthesis of cardiolipin by transferring a phosphatidyl group from a second CDP-diacylglycerol to PG. It requires a divalent metal cation cofactor.